One subsystem of 1834207.0 (lanl/friendlyNets), a genome-scale metabolic model of Erysipelotrichaceae bacterium I46: 14 reactions and 42 genes.
The model file names no subsystems; reactions are grouped by the subsystem or pathway that their identifiers have in BiGG, VMH, KEGG or MetaCyc, so a group may be only a fragment of its pathway.

- Oxaloacetate + ATP -> CO2 + Phosphoenolpyruvate + ADP in the cytosol. ATP:oxaloacetate carboxy-lyase (transphosphorylating;phosphoenolpyruvate-forming) (EC 4.1.1.49), encoded by WP_065530952.1.
- 2-Phospho-D-glycerate <-> H2O + Phosphoenolpyruvate in the cytosol. 2-phospho-D-glycerate hydro-lyase (phosphoenolpyruvate-forming) (EC 4.2.1.11), encoded by WP_002605972.1.
- H2O + Salicin-6P -> beta-D-Glucose 6-phosphate + Saligenin in the cytosol. Salicin 6-phosphate glucohydrolase (EC 3.2.1.86), encoded by WP_065530739.1 or WP_008817504.1 or WP_065530499.1 or WP_065531033.1 or WP_008818148.1 or WP_008818550.1 or WP_065530128.1 or WP_065530330.1 or WP_009270124.1 or WP_065530245.1 or WP_065532215.1 or WP_065531198.1 or WP_065530501.1 or WP_009270488.1 or WP_065531240.1 or WP_065530207.1 or WP_008816200.1 or WP_065532049.1.
- beta-D-Glucose 6-phosphate <-> D-fructose-6-phosphate in the cytosol. beta-D-Glucose 6-phosphate ketol-isomerase (EC 5.3.1.9), encoded by WP_065532107.1 or WP_008818900.1.
- NAD + Phosphate + Glyceraldehyde3-phosphate <-> 1,3-Bisphospho-D-glycerate + NADH + H+ in the cytosol. D-Glyceraldehyde-3-phosphate:NAD+ oxidoreductase(phosphorylating) (EC 1.2.1.12, 1.2.1.59), encoded by WP_065532260.1.
- ATP + 3-Phosphoglycerate <-> ADP + 1,3-Bisphospho-D-glycerate in the cytosol. ATP:3-phospho-D-glycerate 1-phosphotransferase (EC 2.7.2.3), encoded by WP_008818518.1.
- NAD + L-Lactate <-> NADH + Pyruvate + H+ in the cytosol. (S)-Lactate:NAD+ oxidoreductase (EC 1.1.1.27), encoded by WP_002609542.1 or WP_002609540.1 or WP_065530861.1.
- ATP + Pyruvate -> ADP + Phosphoenolpyruvate + H+ in the cytosol. ATP:pyruvate 2-O-phosphotransferase (EC 2.7.1.40), encoded by WP_002608652.1 or WP_065531312.1.
- Pyruvate + TPP + H+ -> 2-Hydroxyethyl-ThPP + CO2 in the cytosol. pyruvate:thiamin diphosphate acetaldehydetransferase (decarboxylating) (EC 1.2.4.1, 2.2.1.6, 4.1.1.1), encoded by (WP_008819366.1 or WP_002606390.1) and (WP_065530147.1 or WP_002608707.1).
- Glyceraldehyde3-phosphate <-> Glycerone-phosphate in the cytosol. D-glyceraldehyde-3-phosphate aldose-ketose-isomerase (EC 5.3.1.1), encoded by WP_002607306.1.
- H2O + Arbutin-6P -> Quinol + beta-D-Glucose 6-phosphate in the cytosol. Arbutin 6-phosphate glucohydrolase (EC 3.2.1.86), encoded by WP_065530739.1 or WP_008817504.1 or WP_065530499.1 or WP_065531033.1 or WP_008818148.1 or WP_008818550.1 or WP_065530128.1 or WP_065530330.1 or WP_009270124.1 or WP_065530245.1 or WP_065532215.1 or WP_065531198.1 or WP_065530501.1 or WP_009270488.1 or WP_065531240.1 or WP_065530207.1 or WP_008816200.1 or WP_065532049.1.
- 2-Phospho-D-glycerate <-> 3-Phosphoglycerate in the cytosol. 2-Phospho-D-glycerate 2,3-phosphomutase (EC 5.4.2.1, 5.4.2.11, 5.4.2.12), encoded by WP_065530216.1 or WP_002608517.1.
- Ethanol + NAD <-> NADH + H+ + Acetaldehyde in the cytosol. Ethanol:NAD+ oxidoreductase (EC 1.1.1.1, 1.1.1.71), encoded by WP_065531968.1 or WP_065530483.1 or WP_009270046.1 or WP_065530158.1 or WP_065530987.1.
- H2O + NAD + Acetaldehyde -> NADH + Acetate + 2 H+ in the cytosol. Acetaldehyde:NAD+ oxidoreductase (EC 1.2.1.3, 1.2.1.5), encoded by WP_065532438.1.

Subsystem: Glycolysis / Gluconeogenesis